ecCGL1 (tibbdc/ecCGL1): Transport, Inner Membrane
Organism: Corynebacterium glutamicum ATCC 13032
133 reactions and 55 genes.
The model file names no subsystems; reactions are grouped by the subsystem or pathway that their identifiers have in BiGG, VMH, KEGG or MetaCyc, so a group may be only a fragment of its pathway.

- 4-Aminobutanoate [extracellular space] + H+ [extracellular space] -> 4-Aminobutanoate [cytosol] + H+ [cytosol]. 4-aminobutyrate transport in via proton symport, encoded by Cgl1027.
- Acetaldehyde [extracellular space] -> Acetaldehyde [cytosol]. acetaldehyde reversible transport, no gene assigned.
- N-Acetyl-D-glucosamine [extracellular space] + Phosphoenolpyruvate [cytosol] -> N-Acetyl-D-glucosamine 6-phosphate [cytosol] + Pyruvate [cytosol]. N-Acetyl-D-glucosamine transport via PEP:Pyr PTS, encoded by Cgl3036.
- Acetate [extracellular space] + H+ [extracellular space] -> Acetate [cytosol] + H+ [cytosol]. acetate reversible transport via proton symport, encoded by Cgl0833.
- Adenine [extracellular space] + H+ [extracellular space] -> Adenine [cytosol] + H+ [cytosol]. adenine transport via proton symport (reversible), no gene assigned.
- 2-Oxoglutarate [extracellular space] + H+ [extracellular space] -> 2-Oxoglutarate [cytosol] + H+ [cytosol]. 2-oxoglutarate reversible transport via symport, no gene assigned.
- L-Alanine [extracellular space] + ATP [cytosol] + H2O [cytosol] -> ADP [cytosol] + L-Alanine [cytosol] + H+ [cytosol] + Phosphate [cytosol]. L-alanine transport via ABC system, encoded by Cgl0407.
- D-Alanyl-D-alanine [extracellular space] + ATP [cytosol] + H2O [cytosol] -> ADP [cytosol] + D-Alanyl-D-alanine [cytosol] + H+ [cytosol] + Phosphate [cytosol]. D-alanyl-D-alanine (DalaDala) transport via ABC system, no gene assigned.
- Arbutin [extracellular space] + Phosphoenolpyruvate [cytosol] -> Arbutin 6-phosphate [cytosol] + Pyruvate [cytosol]. arbutin transport via PEP:Pyr PTS, encoded by Cgl2470.
- L-Ascorbate [extracellular space] + Phosphoenolpyruvate [cytosol] -> L-ascorbate-6-phosphate [cytosol] + Pyruvate [cytosol]. L-ascorbate transport via PEP:Pyr PTS, encoded by Cgl2470.
- L-Asparagine [extracellular space] + ATP [cytosol] + H2O [cytosol] -> ADP [cytosol] + L-Asparagine [cytosol] + H+ [cytosol] + Phosphate [cytosol]. L-asparagine transport via ABC system, no gene assigned.
- L-Asparagine [extracellular space] + H+ [extracellular space] -> L-Asparagine [cytosol] + H+ [cytosol]. L-asparagine reversible transport via proton symport, no gene assigned.
- L-Aspartate [extracellular space] + ATP [cytosol] + H2O [cytosol] -> ADP [cytosol] + L-Aspartate [cytosol] + H+ [cytosol] + Phosphate [cytosol]. L-aspartate transport via ABC system (EC 3.6.3.21), no gene assigned.
- L-Aspartate [extracellular space] + H+ [extracellular space] -> L-Aspartate [cytosol] + H+ [cytosol]. L-aspartate transport in via proton symport, no gene assigned.
- beta-Alanine [extracellular space] + H+ [extracellular space] -> beta-Alanine [cytosol] + H+ [cytosol]. beta-alanine transport in via proton symport, no gene assigned.
- ATP [cytosol] + Cys-Gly [extracellular space] + H2O [cytosol] -> ADP [cytosol] + Cys-Gly [cytosol] + H+ [cytosol] + Phosphate [cytosol]. L-Cysteinylglycine (Cys-Gly) transport via ABC system, no gene assigned.
- N,N'-diacetylchitobiose [extracellular space] + Phosphoenolpyruvate [cytosol] -> diacetylchitobiose-6-phosphate [cytosol] + Pyruvate [cytosol]. chitobiose transport via PEP:Pyr PTS, encoded by Cgl1933.
- ATP [cytosol] + L-Carnitine [extracellular space] + H2O [cytosol] -> ADP [cytosol] + L-Carnitine [cytosol] + H+ [cytosol] + Phosphate [cytosol]. L-carnitine transport via ABC system, no gene assigned.
- L-Carnitine [extracellular space] + H+ [extracellular space] -> L-Carnitine [cytosol] + H+ [cytosol]. L-carnitine outward transport (H+ antiport), no gene assigned.
- ATP [cytosol] + crotonobetaine [extracellular space] + H2O [cytosol] -> ADP [cytosol] + crotonobetaine [cytosol] + H+ [cytosol] + Phosphate [cytosol]. crotonobetaine transport via ABC system, no gene assigned.
- crotonobetaine [extracellular space] + H+ [extracellular space] -> crotonobetaine [cytosol] + H+ [cytosol]. cronobetaine outward transport (H+ antiport), encoded by Cgl3066.
- Cytidine [extracellular space] + H+ [extracellular space] -> Cytidine [cytosol] + H+ [cytosol]. cytidine transport in via proton symport, no gene assigned.
- D-Alanine [extracellular space] + H+ [extracellular space] -> D-Alanine [cytosol] + H+ [cytosol]. D-alanine transport in via proton symport, encoded by Cgl0470.
- meso-2,6-Diaminoheptanedioate [extracellular space] + ATP [cytosol] + H2O [cytosol] -> meso-2,6-Diaminoheptanedioate [cytosol] + ADP [cytosol] + H+ [cytosol] + Phosphate [cytosol]. M-diaminopimelic acid ABC transport, no gene assigned.
- Dihydroxyacetone [extracellular space] -> Dihydroxyacetone [cytosol]. Dihydroxyacetone transport via facilitated diffusion, no gene assigned.
- H+ [extracellular space] + D-Lactate [extracellular space] -> H+ [cytosol] + D-Lactate [cytosol]. D-lactate transport via proton symport, no gene assigned.
- H+ [extracellular space] + D-Serine [extracellular space] -> H+ [cytosol] + D-Serine [cytosol]. D-serine transport in via proton symport, encoded by Cgl0470.
- Deoxyuridine [extracellular space] + H+ [extracellular space] -> Deoxyuridine [cytosol] + H+ [cytosol]. deoxyuridine transport in via proton symport, no gene assigned.
- Ethanol [extracellular space] -> Ethanol [cytosol]. ethanol reversible transport via diffusion, no gene assigned.
- D-Fructose 6-phosphate [extracellular space] + 2 Phosphate [cytosol] -> D-Fructose 6-phosphate [cytosol] + 2 Phosphate [extracellular space]. Fructose-6-phosphate transport via phosphate antiport, no gene assigned.
- D-Fructose [extracellular space] + Phosphoenolpyruvate [cytosol] -> D-Fructose 6-phosphate [cytosol] + Pyruvate [cytosol]. Fructose transport via PEP:Pyr PTS (f6p generating), encoded by Cgl1933.
- D-Fructuronate [extracellular space] + H+ [extracellular space] -> D-Fructuronate [cytosol] + H+ [cytosol]. D-fructuronate transport via proton symport, reversible, encoded by Cgl2908.
- Fumarate [extracellular space] + 2 H+ [extracellular space] -> Fumarate [cytosol] + 2 H+ [cytosol]. Fumarate transport via proton symport (2 H), encoded by Cgl2595.
- Fumarate [extracellular space] + 3 H+ [extracellular space] -> Fumarate [cytosol] + 3 H+ [cytosol]. Fumarate transport via proton symport (3 H), no gene assigned.
- ATP [cytosol] + sn-Glycero-3-phosphocholine [extracellular space] + H2O [cytosol] -> ADP [cytosol] + sn-Glycero-3-phosphocholine [cytosol] + H+ [cytosol] + Phosphate [cytosol]. sn-glycerol-3-phosphocholine transport via ABC system, encoded by Cgl1383 and Cgl1384 and Cgl1385 and Cgl1386.
- ATP [cytosol] + sn-Glycero-3-phosphoethanolamine [extracellular space] + H2O [cytosol] -> ADP [cytosol] + sn-Glycero-3-phosphoethanolamine [cytosol] + H+ [cytosol] + Phosphate [cytosol]. sn-glycerol-3-phosphoethanolamine transport via ABC system, encoded by Cgl1383 and Cgl1384 and Cgl1385 and Cgl1386.
- ATP [cytosol] + Glycerophosphoglycerol [extracellular space] + H2O [cytosol] -> ADP [cytosol] + Glycerophosphoglycerol [cytosol] + H+ [cytosol] + Phosphate [cytosol]. sn-glycerol-3-phosphoglycerol transport via ABC system, encoded by Cgl1383 and Cgl1384 and Cgl1385 and Cgl1386.
- ATP [cytosol] + sn-Glycero-3-phospho-1-inositol [extracellular space] + H2O [cytosol] -> ADP [cytosol] + sn-Glycero-3-phospho-1-inositol [cytosol] + H+ [cytosol] + Phosphate [cytosol]. sn-glycerol-3-phosphoethanolamine transport via ABC system, encoded by Cgl1383 and Cgl1384 and Cgl1385 and Cgl1386.
- ATP [cytosol] + Glycerophosphoserine [extracellular space] + H2O [cytosol] -> ADP [cytosol] + Glycerophosphoserine [cytosol] + H+ [cytosol] + Phosphate [cytosol]. sn-glycerol-3-phosphoserine transport via ABC system, encoded by Cgl1383 and Cgl1384 and Cgl1385 and Cgl1386.
- D-Glucose 6-phosphate [extracellular space] + 2 Phosphate [cytosol] -> D-Glucose 6-phosphate [cytosol] + 2 Phosphate [extracellular space]. Glucose-6-phosphate transport via phosphate antiport, no gene assigned.
- Galactitol [extracellular space] + Phosphoenolpyruvate [cytosol] -> Galactitol 1-phosphate [cytosol] + Pyruvate [cytosol]. Galactitol transport via PEP:Pyr PTS, encoded by Cgl1933.
- D-Glucosamine 6-phosphate [extracellular space] + 2 Phosphate [cytosol] -> D-Glucosamine 6-phosphate [cytosol] + 2 Phosphate [extracellular space]. D-Glucosamine 6-phosphate transport via phosphate antiport, no gene assigned.
- D-Glucosamine [extracellular space] + Phosphoenolpyruvate [cytosol] -> D-Glucosamine 6-phosphate [cytosol] + Pyruvate [cytosol]. D-glucosamine transport via PEP:Pyr PTS, encoded by Cgl1933.
- ATP [cytosol] + D-Glucose [extracellular space] + H2O [cytosol] -> ADP [cytosol] + D-Glucose [cytosol] + H+ [cytosol] + Phosphate [cytosol]. D-glucose transport via ABC system (EC 3.6.3.17), encoded by Cgl0030 and Cgl0031 and Cgl0032.
- D-Gluconate [extracellular space] + H+ [extracellular space] -> D-Gluconate [cytosol] + H+ [cytosol]. D-gluconate transport via proton symport, reversible, no gene assigned.
- D-Glucose [extracellular space] + Phosphoenolpyruvate [cytosol] -> D-Glucose 6-phosphate [cytosol] + Pyruvate [cytosol]. D-glucose transport via PEP:Pyr PTS, encoded by Cgl3036.
- D-Glucuronate [extracellular space] + H+ [extracellular space] -> D-Glucuronate [cytosol] + H+ [cytosol]. D-glucuronate transport via proton symport, reversible, no gene assigned.
- ATP [cytosol] + L-Glutamine [extracellular space] + H2O [cytosol] -> ADP [cytosol] + L-Glutamine [cytosol] + H+ [cytosol] + Phosphate [cytosol]. L-glutamine transport via ABC system (EC 3.6.3.21), no gene assigned.
- ATP [cytosol] + L-Glutamate [extracellular space] + H2O [cytosol] -> ADP [cytosol] + L-Glutamate [cytosol] + H+ [cytosol] + Phosphate [cytosol]. L-glutamate transport via ABC system (EC 3.6.3.21), encoded by Cgl1951 and Cgl1950 and Cgl1952 and Cgl1953.
- L-Glutamate [extracellular space] + Sodium [extracellular space] -> L-Glutamate [cytosol] + Sodium [cytosol]. Na+/glutamate symport, no gene assigned.
- D-Glyceraldehyde [extracellular space] -> D-Glyceraldehyde [cytosol]. Glyceraldehyde facilitated diffusion, no gene assigned.
- ATP [cytosol] + Glycerol 2-phosphate [extracellular space] + H2O [cytosol] -> ADP [cytosol] + Glycerol 2-phosphate [cytosol] + H+ [cytosol] + Phosphate [cytosol]. sn-Glycerol 2-phosphate transport via ABC system, encoded by Cgl1383 and Cgl1384 and Cgl1385 and Cgl1386.
- ATP [cytosol] + Glycerol 3-phosphate [extracellular space] + H2O [cytosol] -> ADP [cytosol] + Glycerol 3-phosphate [cytosol] + H+ [cytosol] + Phosphate [cytosol]. sn-Glycerol 3-phosphate transport via ABC system (EC 3.6.3.20), encoded by Cgl1383 and Cgl1384 and Cgl1385 and Cgl1386.
- Glycerol 3-phosphate [extracellular space] + Phosphate [cytosol] -> Glycerol 3-phosphate [cytosol] + Phosphate [extracellular space]. Glycerol-3-phosphate : phosphate antiporter, no gene assigned.
- (R)-Glycerate [extracellular space] + H+ [extracellular space] -> (R)-Glycerate [cytosol] + H+ [cytosol]. D-glycerate transport via proton symport, reversible, no gene assigned.
- Glycerol [cytosol] -> Glycerol [extracellular space]. glycerol transport via channel, no gene assigned.
- Guanosine [extracellular space] + H+ [extracellular space] -> Guanosine [cytosol] + H+ [cytosol]. guanosine transport in via proton symport, no gene assigned.
- Guanine [extracellular space] + H+ [extracellular space] -> Guanine [cytosol] + H+ [cytosol]. guanine transport in via proton symport, no gene assigned.
- Guanine [extracellular space] -> Guanine [cytosol]. Guanine transport via diffusion, no gene assigned.
- H2O [extracellular space] -> H2O [cytosol]. H2O transport via diffusion, no gene assigned.
- Hydrogen sulfide [cytosol] -> Hydrogen sulfide [extracellular space]. h2s transport, no gene assigned.
- H2 [extracellular space] -> H2 [cytosol]. hydrogen transport diffusion, no gene assigned.
- ATP [cytosol] + H2O [cytosol] + L-Histidine [extracellular space] -> ADP [cytosol] + H+ [cytosol] + L-Histidine [cytosol] + Phosphate [cytosol]. L-histidine transport via ABC system (EC 3.6.3.21), no gene assigned.
- H+ [extracellular space] + L-Histidine [extracellular space] -> H+ [cytosol] + L-Histidine [cytosol]. L-histidine reversible transport via proton symport, no gene assigned.
- H+ [extracellular space] + L-Homoserine [cytosol] -> H+ [cytosol] + L-Homoserine [extracellular space]. L-homoserineserine efflux via proton symport, no gene assigned.
- Hypoxanthine [extracellular space] -> Hypoxanthine [cytosol]. Hypoxanthine transport, no gene assigned.
- H+ [extracellular space] + L-Isoleucine [extracellular space] -> H+ [cytosol] + L-Isoleucine [cytosol]. L-isoleucine reversible transport via proton symport, encoded by Cgl2310.
- H+ [extracellular space] + Inosine [extracellular space] -> H+ [cytosol] + Inosine [cytosol]. inosine transport in via proton symport, no gene assigned.
- H+ [extracellular space] + L-Lactate [extracellular space] -> H+ [cytosol] + L-Lactate [cytosol]. L-lactate reversible transport via proton symport, no gene assigned.
- H+ [extracellular space] + L-Malate [cytosol] -> H+ [cytosol] + L-Malate [extracellular space]. L-malate transport out via proton antiport, no gene assigned.
- ATP [cytosol] + H2O [cytosol] + Maltose [extracellular space] -> ADP [cytosol] + H+ [cytosol] + Maltose [cytosol] + Phosphate [cytosol]. maltose transport via ABC system (EC 3.6.3.19), encoded by Cgl2460 and Cgl2461 and Cgl2463.
- Maltose [extracellular space] + Phosphoenolpyruvate [cytosol] -> Maltose 6'-phosphate [cytosol] + Pyruvate [cytosol]. maltose transport via PEP:Pyr PTS, encoded by Cgl1933.
- D-Mannose 6-phosphate [extracellular space] + 2 Phosphate [cytosol] -> D-Mannose 6-phosphate [cytosol] + 2 Phosphate [extracellular space]. Mannose-6-phosphate transport via phosphate antiport, no gene assigned.
- D-Mannose [extracellular space] + Phosphoenolpyruvate [cytosol] -> D-Mannose 6-phosphate [cytosol] + Pyruvate [cytosol]. D-mannose transport via PEP:Pyr PTS, encoded by Cgl1360.
- ATP [cytosol] + H2O [cytosol] + L-Methionine [extracellular space] -> ADP [cytosol] + H+ [cytosol] + L-Methionine [cytosol] + Phosphate [cytosol]. L-methionine transport via ABC system, encoded by Cgl0635 and Cgl0636 and Cgl0637.
- D-Mannitol [extracellular space] + Phosphoenolpyruvate [cytosol] -> D-Mannitol 1-phosphate [cytosol] + Pyruvate [cytosol]. mannitol transport via PEP:Pyr PTS, encoded by Cgl3036.
- H+ [extracellular space] + Mn2+ [extracellular space] -> H+ [cytosol] + Mn2+ [cytosol]. manganese (Mn+2) transport in via proton symport, encoded by Cgl1469.
- Nicotinate [extracellular space] -> Nicotinate [cytosol]. Nicotinic acid uptake, no gene assigned.
- H2O [cytosol] + NMN [extracellular space] -> H+ [cytosol] + Nicotinamide [cytosol] + alpha-D-Ribose 5-phosphate [cytosol]. NMN transport via NMN glycohydrolase (EC 3.2.2.14), no gene assigned.
- 2 H+ [extracellular space] + Orotate [extracellular space] -> 2 H+ [cytosol] + Orotate [cytosol]. Orotate transport via proton symport (2 H), no gene assigned.
- H+ [extracellular space] + L-Phenylalanine [extracellular space] -> H+ [cytosol] + L-Phenylalanine [cytosol]. L-phenylalanine reversible transport via proton symport, no gene assigned.
- Sodium [extracellular space] + (R)-Pantothenate [extracellular space] -> Sodium [cytosol] + (R)-Pantothenate [cytosol]. Pantothenate sodium symporter, no gene assigned.
- ATP [cytosol] + H2O [cytosol] + L-Proline [extracellular space] -> ADP [cytosol] + H+ [cytosol] + Phosphate [cytosol] + L-Proline [cytosol]. L-proline transport via ABC system, encoded by Cgl1419.
- ATP [cytosol] + H2O [cytosol] + L-Prolinylglycine [extracellular space] -> ADP [cytosol] + H+ [cytosol] + Phosphate [cytosol] + L-Prolinylglycine [cytosol]. L-Prolinylglycine (Pro-Gly) transport via ABC system, no gene assigned.
- Sodium [extracellular space] + L-Proline [extracellular space] -> Sodium [cytosol] + L-Proline [cytosol]. Na+/Proline-L symporter, encoded by Cgl1163.
- H+ [extracellular space] + Putrescine [extracellular space] -> H+ [cytosol] + Putrescine [cytosol]. putrescine transport in via proton symport, no gene assigned.
- Pyridoxal [extracellular space] -> Pyridoxal [cytosol]. pyridoxal import, no gene assigned.
- H+ [extracellular space] + Pyruvate [extracellular space] -> H+ [cytosol] + Pyruvate [cytosol]. pyruvate reversible transport via proton symport, no gene assigned.
- ATP [cytosol] + H2O [cytosol] + D-Ribose [extracellular space] -> ADP [cytosol] + H+ [cytosol] + Phosphate [cytosol] + D-Ribose [cytosol]. D-ribose transport via ABC system (EC 3.6.3.17), encoded by Cgl1252 and Cgl1253 and Cgl1254.
- Phosphoenolpyruvate [cytosol] + D-Sorbitol [extracellular space] -> Pyruvate [cytosol] + D-Sorbitol 6-phosphate [cytosol]. D-sorbitol transport via PEP:Pyr PTS, encoded by Cgl3036.
- H+ [extracellular space] + Shikimate [extracellular space] -> H+ [cytosol] + Shikimate [cytosol]. shikimate transport in via proton symport, no gene assigned.
- Phosphoenolpyruvate [cytosol] + Sucrose [extracellular space] -> Pyruvate [cytosol] + Sucrose 6-phosphate [cytosol]. PTS system, sucrose-specific IIA component, encoded by Cgl3036.
- ATP [cytosol] + H2O [cytosol] + Thiamin [extracellular space] -> ADP [cytosol] + H+ [cytosol] + Phosphate [cytosol] + Thiamin [cytosol]. thiamine transport via ABC system, encoded by Cgl1078 and Cgl1079 and Cgl1080.
- H+ [extracellular space] + Thymidine [extracellular space] -> H+ [cytosol] + Thymidine [cytosol]. thymidine transport in via proton symport, no gene assigned.
- H+ [extracellular space] + L-Tryptophan [extracellular space] -> H+ [cytosol] + L-Tryptophan [cytosol]. L-tryptophan reversible transport via proton symport, encoded by Cgl1107.
- H+ [extracellular space] + L-Tyrosine [extracellular space] -> H+ [cytosol] + L-Tyrosine [cytosol]. L-tyrosine reversible transport via proton symport, no gene assigned.
- Urea [extracellular space] -> Urea [cytosol]. Urea transport via facilitate diffusion, encoded by Cgl0090 and Cgl0087 and Cgl0088 and Cgl0089.
- H+ [extracellular space] + Uridine [extracellular space] -> H+ [cytosol] + Uridine [cytosol]. uridine transport in via proton symport, no gene assigned.
- H+ [extracellular space] + L-Valine [extracellular space] -> H+ [cytosol] + L-Valine [cytosol]. L-valine reversible transport via proton symport, encoded by Cgl2310.
- Xanthine [extracellular space] -> Xanthine [cytosol]. xanthine reversible transport, no gene assigned.
- H+ [extracellular space] + Xanthosine [extracellular space] -> H+ [cytosol] + Xanthosine [cytosol]. Xanthosine transport via proton symport, no gene assigned.
- H+ [extracellular space] + L-Xylulose [extracellular space] -> H+ [cytosol] + L-Xylulose [cytosol]. L-xylulose transport in via proton symport, encoded by Cgl0112.
- CO2 [cytosol] -> CO2 [extracellular space]. CO2 transporter via diffusion, no gene assigned.
- Formate [extracellular space] + H+ [extracellular space] -> Formate [cytosol] + H+ [cytosol]. formate transport via proton symport (uptake only), no gene assigned.
- L-Arabinose [extracellular space] + ATP [cytosol] + H2O [cytosol] -> ADP [cytosol] + L-Arabinose [cytosol] + H+ [cytosol] + Phosphate [cytosol]. L-arabinose transport via ABC system (EC 3.6.3.17), encoded by Cgl0288 and Cgl0407.
- L-Arabinose [cytosol] + H+ [extracellular space] -> L-Arabinose [extracellular space] + H+ [cytosol]. L-arabinose transport via proton antiport, encoded by Cgl1253.
- L-Arginine [extracellular space] + ATP [cytosol] + H2O [cytosol] -> ADP [cytosol] + L-Arginine [cytosol] + H+ [cytosol] + Phosphate [cytosol]. L-arginine transport via ABC system (EC 3.6.3.21), no gene assigned.
- L-Arginine [cytosol] + H+ [extracellular space] -> L-Arginine [extracellular space] + H+ [cytosol]. L-arginine transport out via proton antiport, no gene assigned.
- L-Arginine [extracellular space] + Ornithine [cytosol] -> L-Arginine [cytosol] + Ornithine [extracellular space]. arginine/ornithine antiporter, encoded by Cgl0968.
- ATP [cytosol] + H2O [cytosol] + Ornithine [extracellular space] -> ADP [cytosol] + H+ [cytosol] + Ornithine [cytosol] + Phosphate [cytosol]. ornithine transport via ABC system (EC 3.6.3.21), no gene assigned.
- Ornithine [cytosol] + Putrescine [extracellular space] -> Ornithine [extracellular space] + Putrescine [cytosol]. putrescine/ornithine antiporter, no gene assigned.
- Citrate [cytosol] + H+ [extracellular space] -> Citrate [extracellular space] + H+ [cytosol]. citrate transport out via proton antiport, no gene assigned.
- Citrate [extracellular space] + Succinate [cytosol] -> Citrate [cytosol] + Succinate [extracellular space]. Citrate transport via succinate antiport, encoded by Cgl0067.
- 2 H+ [extracellular space] + Succinate [extracellular space] -> 2 H+ [cytosol] + Succinate [cytosol]. succinate transport via proton symport (2 H), no gene assigned.
- H+ [extracellular space] + Succinate [cytosol] -> H+ [cytosol] + Succinate [extracellular space]. succinate transport out via proton antiport, no gene assigned.
- 3 H+ [extracellular space] + Succinate [extracellular space] -> 3 H+ [cytosol] + Succinate [cytosol]. Succintate transport via proton symport (3 H), no gene assigned.
- ATP [cytosol] + D-Carnitine [extracellular space] + H2O [cytosol] -> ADP [cytosol] + D-Carnitine [cytosol] + H+ [cytosol] + Phosphate [cytosol]. D-carnitine transport via ABC system, no gene assigned.
- L-Carnitine [extracellular space] + D-Carnitine [cytosol] -> L-Carnitine [cytosol] + D-Carnitine [extracellular space]. L-carnitine/D-carnitine antiporter, no gene assigned.
- D-Carnitine [extracellular space] + H+ [extracellular space] -> D-Carnitine [cytosol] + H+ [cytosol]. D-carnitine outward transport (H+ antiport), no gene assigned.
- ATP [cytosol] + L-Cysteine [cytosol] + H2O [cytosol] -> ADP [cytosol] + L-Cysteine [extracellular space] + H+ [cytosol] + Phosphate [cytosol]. L-cysteine export via ABC system (EC 3.6.3.21), no gene assigned.
- ATP [cytosol] + L-Cysteine [extracellular space] + H2O [cytosol] -> ADP [cytosol] + L-Cysteine [cytosol] + H+ [cytosol] + Phosphate [cytosol]. L-cysteine uptake via ABC system (EC 3.6.3.21), no gene assigned.
- L-Cysteine [cytosol] -> L-Cysteine [extracellular space]. L-cysteine export via facilitated transport, no gene assigned.
- ATP [cytosol] + Reduced glutathione [cytosol] + H2O [cytosol] -> ADP [cytosol] + Reduced glutathione [extracellular space] + H+ [cytosol] + Phosphate [cytosol]. glutathione export via ABC system, encoded by Cgl1993 and Cgl2320 and Cgl2321 and Cgl2322.
- ATP [cytosol] + Reduced glutathione [extracellular space] + H2O [cytosol] -> ADP [cytosol] + Reduced glutathione [cytosol] + H+ [cytosol] + Phosphate [cytosol]. Reduced glutathione via ABC system, no gene assigned.
- H+ [cytosol] + Indole [cytosol] -> H+ [extracellular space] + Indole [extracellular space]. Indole transport via proton symport, irreversible, no gene assigned.
- H+ [extracellular space] + Indole [extracellular space] -> H+ [cytosol] + Indole [cytosol]. Indole transport via proton symport, reversible, no gene assigned.
- ATP [cytosol] + H2O [cytosol] + L-Lysine [extracellular space] -> ADP [cytosol] + H+ [cytosol] + L-Lysine [cytosol] + Phosphate [cytosol]. L-lysine transport via ABC system (EC 3.6.3.21), encoded by Cgl1262.
- H+ [extracellular space] + L-Lysine [cytosol] -> H+ [cytosol] + L-Lysine [extracellular space]. L-lysine transport out via proton antiport, no gene assigned.
- H+ [extracellular space] + L-Lysine [extracellular space] -> H+ [cytosol] + L-Lysine [cytosol]. L-lysine transport in via proton symport, encoded by Cgl0968.
- ATP [cytosol] + H2O [cytosol] + Spermidine [extracellular space] -> ADP [cytosol] + H+ [cytosol] + Phosphate [cytosol] + Spermidine [cytosol]. spermidine transport via ABC system (EC 3.6.3.31), encoded by Cgl0426 and Cgl0427 and Cgl0428.
- H+ [extracellular space] + Spermidine [cytosol] -> H+ [cytosol] + Spermidine [extracellular space]. spermidine transport out via proton antiport, no gene assigned.
- ATP [cytosol] + H2O [cytosol] + L-Threonine [extracellular space] -> ADP [cytosol] + H+ [cytosol] + Phosphate [cytosol] + L-Threonine [cytosol]. L-threonine transport via ABC system, no gene assigned.
- H+ [extracellular space] + L-Threonine [cytosol] -> H+ [cytosol] + L-Threonine [extracellular space]. L-threonine efflux transport via proton antiport, no gene assigned.

Genes: Cgl1027, Cgl3036, Cgl0833, Cgl0407, Cgl0288, Cgl1253, Cgl2470, Cgl0968, Cgl1933, Cgl0067, Cgl3066, Cgl0470, Cgl2908, Cgl2595, Cgl1383, Cgl1384, Cgl1385, Cgl1386, Cgl0030, Cgl0031, Cgl0032, Cgl1951, Cgl1950, Cgl1952, Cgl1953, Cgl1993, Cgl2320, Cgl2321, Cgl2322, Cgl2310, Cgl1262, Cgl2460, Cgl2461, Cgl2463, Cgl1360, Cgl0635, Cgl0636, Cgl0637, Cgl1469, Cgl1419, Cgl1163, Cgl1252, Cgl1254, Cgl0426, Cgl0427, Cgl0428, Cgl1078, Cgl1079, Cgl1080, Cgl1107, Cgl0090, Cgl0087, Cgl0088, Cgl0089, Cgl0112